428 (emmaatlls/git_repository_emma): Arginine and proline metabolism
Organism: an organism or community that the file does not name
43 reactions and 43 genes.
The model file names no subsystems; reactions are grouped by the subsystem or pathway that their identifiers have in BiGG, VMH, KEGG or MetaCyc, so a group may be only a fragment of its pathway.

1. Aminobutyraldehyde dehydrogenase (ABUTD), EC 1.2.1.-, 1.2.1.19, 1.2.1.3
   4-Aminobutanal + H2O + NAD+ → 4-Aminobutanoate + 2 H+ + NADH  (cytosol)
   Genes: IHNGAE_03563 or IHNGAE_04605

2. 4-aminobutyrate transaminase (ABTA), EC 2.6.1.19
   4-Aminobutanoate + 2-Oxoglutarate → L-Glutamate + Succinic semialdehyde  (cytosol)
   Genes: IHNGAE_01754 or IHNGAE_02839

3. N-acetylglutamate synthase (ACGS), EC 2.3.1.1
   Acetyl-CoA + L-Glutamate → N-Acetyl-L-glutamate + CoA + H+  (cytosol)
   Genes: IHNGAE_01532 or IHNGAE_03342

4. Acetylglutamate kinase (ACGK), EC 2.7.2.8
   N-Acetyl-L-glutamate + ATP → N-Acetyl-L-glutamyl 5-phosphate + ADP  (cytosol)
   Genes: IHNGAE_01227

5. N-acetyl-g-glutamyl-phosphate reductase (AGPR), EC 1.2.1.38
   N-Acetyl-L-glutamate 5-semialdehyde + NADP+ + Phosphate ⇌ N-Acetyl-L-glutamyl 5-phosphate + H+ + NADPH  (cytosol)
   Genes: IHNGAE_01448

6. Acetylornithine transaminase (ACOTA), EC 2.6.1.11
   N2-Acetyl-L-ornithine + 2-Oxoglutarate ⇌ N-Acetyl-L-glutamate 5-semialdehyde + L-Glutamate  (cytosol)
   Genes: IHNGAE_01754 or IHNGAE_02839

7. N-acetylornithine deacetylase (NACODA)
   N-Acetyl-L-glutamate 5-semialdehyde + H2O → Acetate + L-Glutamate 5-semialdehyde  (cytosol)
   Genes: IHNGAE_01011

8. L-glutamate 5-semialdehyde dehydratase (spontaneous) (G5SADs)
   L-Glutamate 5-semialdehyde → 1-Pyrroline-5-carboxylate + H2O + H+  (cytosol)
   Genes: none (spontaneous)

9. 1-pyrroline-5-carboxylate dehydrogenase (P5CD), EC 1.2.1.88, 1.5.1.12
   1-Pyrroline-5-carboxylate + 2 H2O + NAD+ → L-Glutamate + H+ + NADH  (cytosol)
   Genes: IHNGAE_02518 or IHNGAE_04916

10. Glutamate 5-kinase (GLU5K), EC 2.7.2.11
   ATP + L-Glutamate → ADP + L-Glutamate 5-phosphate  (cytosol)
   Genes: IHNGAE_01546

11. Glutamate-5-semialdehyde dehydrogenase (G5SD), EC 1.2.1.41
   L-Glutamate 5-phosphate + H+ + NADPH → L-Glutamate 5-semialdehyde + NADP+ + Phosphate  (cytosol)
   Genes: IHNGAE_00012

12. Ornithine transaminase (ORNTA), EC 2.6.1.13
   2-Oxoglutarate + Ornithine ⇌ L-Glutamate 5-semialdehyde + L-Glutamate  (cytosol)
   Genes: IHNGAE_01754

13. 2-keto-4-methylthiobutyrate transamination (UNK3), EC 2.6.1.5, 2.6.1.57
   2-keto-4-methylthiobutyrate + L-Glutamate → 2-Oxoglutarate + L-Methionine  (cytosol)
   Genes: IHNGAE_02907

14. L erythro 4 Hydroxyglutamate2 oxoglutarate aminotransferase (EHGLAT), EC 2.6.1.23
   2-Oxoglutarate + L erythro 4 Hydroxyglutamate → 4 Hydroxy 2 oxoglutarate + L-Glutamate  (cytosol)
   Genes: IHNGAE_02982 or IHNGAE_04065

15. Pyrroline-5-carboxylate reductase (P5CR), EC 1.5.1.2
   1-Pyrroline-5-carboxylate + 2 H+ + NADPH → NADP+ + L-Proline  (cytosol)
   Genes: IHNGAE_05033

16. Ornithine cyclodeaminase (ORNCD), EC 4.3.1.12
   Ornithine ⇌ Ammonium + L-Proline  (cytosol)
   Genes: IHNGAE_01025 or IHNGAE_01710

17. Proline dehydrogenase (PROD2), EC 1.5.-.-, 1.5.99.8
   FAD + L-Proline → 1-Pyrroline-5-carboxylate + FADH2 + H+  (cytosol)
   Genes: IHNGAE_02518

18. Pyrroline-5-carboxylate reductase(nadh) (P5CRx), EC 1.5.1.2, 1.5.99.8
   1-Pyrroline-5-carboxylate + 2 H+ + NADH → NAD+ + L-Proline  (cytosol)
   Genes: IHNGAE_05033

19. Proline dehydrogenase (q8) (PROD3)
   L-Proline + Ubiquinone-8 → 1-Pyrroline-5-carboxylate + H+ + Ubiquinol-8  (cytosol)
   Genes: IHNGAE_02518

20. PROR
   L-Proline ⇌ D-Proline + H+  (cytosol)
   Genes: IHNGAE_01128 or IHNGAE_02849

21. Succinate-semialdehyde dehydrogenase (NAD) (SSALx), EC 1.2.1.16, 1.2.1.24
   H2O + NAD+ + Succinic semialdehyde → 2 H+ + NADH + Succinate  (cytosol)
   Genes: IHNGAE_01809 or IHNGAE_01921 or IHNGAE_02833 or IHNGAE_04707

22. Succinate-semialdehyde dehydrogenase (NADP) (SSALy), EC 1.2.1.16, 1.2.1.79
   H2O + NADP+ + Succinic semialdehyde → 2 H+ + NADPH + Succinate  (cytosol)
   Genes: IHNGAE_01921 or IHNGAE_02407 or IHNGAE_02833 or IHNGAE_03806 or IHNGAE_04707

23. Acetylornithine deacetylase (ACODA), EC 3.5.1.14, 3.5.1.16
   N2-Acetyl-L-ornithine + H2O → Acetate + Ornithine  (cytosol)
   Genes: IHNGAE_01011 or IHNGAE_01281 or IHNGAE_01288 or IHNGAE_01361 or IHNGAE_01532

24. Ornithine carbamoyltransferase (OCBT), EC 2.1.3.3
   Carbamoyl phosphate + Ornithine ⇌ L-Citrulline + H+ + Phosphate  (cytosol)
   Genes: IHNGAE_01738 or IHNGAE_01753

25. Argininosuccinate synthase (ARGSS), EC 6.3.4.5
   L-Aspartate + ATP + L-Citrulline → AMP + N(omega)-(L-Arginino)succinate + H+ + Diphosphate  (cytosol)
   Genes: IHNGAE_02588

26. Argininosuccinate lyase (ARGSL), EC 4.3.2.1
   N(omega)-(L-Arginino)succinate ⇌ L-Arginine + Fumarate  (cytosol)
   Genes: IHNGAE_02588 or IHNGAE_04107

27. Arginine racemase (ARGR)
   L-Arginine ⇌ D-Arginine  (cytosol)

28. L Arginine pyruvate transaminase (ARUH), EC 2.6.1.84
   L-Arginine + Pyruvate ⇌ 2-Oxoarginine + L-Alanine  (cytosol)
   Genes: IHNGAE_02982

29. Adenosylmethionine decarboxylase (ADMDC), EC 4.1.1.50
   S-Adenosyl-L-methionine + H+ → S-Adenosylmethioninamine + CO2  (cytosol)
   Genes: IHNGAE_00056

30. Spermidine synthase (SPMS), EC 2.5.1.16
   S-Adenosylmethioninamine + Putrescine → 5-Methylthioadenosine + H+ + Spermidine  (cytosol)
   Genes: IHNGAE_00293

31. Methylthioadenosine nucleosidase (MTAN), EC 3.2.2.16, 3.2.2.9
   5-Methylthioadenosine + H2O → 5-Methylthio-D-ribose + Adenine  (cytosol)
   Genes: IHNGAE_00041 or IHNGAE_03188

32. 5-methylthioribose kinase (MTRK), EC 2.7.1.100
   5-Methylthio-D-ribose + ATP → 5-Methylthio-5-deoxy-D-ribose 1-phosphate + ADP + H+  (cytosol)

33. 5-methylthioribose-1-phosphate isomerase (MTRI), EC 5.3.1.23
   5-Methylthio-5-deoxy-D-ribose 1-phosphate ⇌ 5-Methylthio-5-deoxy-D-ribulose 1-phosphate  (cytosol)

34. Agmatinase (AGMT), EC 3.5.3.11
   Agmatine + H2O → Putrescine + Urea  (cytosol)
   Genes: IHNGAE_00015

35. Putrescine acetyltransferase (PTRCAT1), EC 2.3.1.57
   Acetyl-CoA + Putrescine → N Acetylputrescine + CoA + H+  (cytosol)

36. N acetylputrescine oxygen oxireductase  deaminating (APRTO2), EC 1.4.3.4
   N Acetylputrescine + H2O + O2 → Hydrogen peroxide + N4 Acetylaminobutanal + Ammonium  (cytosol)

37. N4 AcetylaminobutanalNAD oxidoreductase (NABTNO), EC 1.2.1.3
   H2O + N4 Acetylaminobutanal + NAD+ → 4 Acetamidobutanoate + 2 H+ + NADH  (cytosol)
   Genes: IHNGAE_03563 or IHNGAE_04605

38. Aminopeptidase (pro-gly) (AMPTASEPG)
   H2O + L-Prolinylglycine → Glycine + L-Proline  (cytosol)
   Genes: IHNGAE_02574 or IHNGAE_03164

39. Carbamoyl-phosphate synthase (glutamine-hydrolysing) (CBPS), EC 6.3.5.5
   2 ATP + L-Glutamine + H2O + Bicarbonate → 2 ADP + Carbamoyl phosphate + L-Glutamate + 2 H+ + Phosphate  (cytosol)
   Genes: IHNGAE_03625 or IHNGAE_03627 or (IHNGAE_03625 and IHNGAE_03627)

40. L hydroxyproline reductase  NADP (HPROb), EC 1.5.1.12, 1.5.1.2
   L 1 Pyrroline 3 hydroxy 5 carboxylate + 2 H+ + NADPH ⇌ Trans 4 Hydroxy L proline + NADP+  (cytosol)

41. L-1-pyrroline-3-hydroxy-5-carboxylate dehydrogenase (PHCD), EC 1.2.1.88, 1.5.1.12
   L 1 Pyrroline 3 hydroxy 5 carboxylate + 2 H2O + NAD+ → L erythro 4 Hydroxyglutamate + H+ + NADH  (cytosol)

42. PY5CCR
   L 1 Pyrroline 3 hydroxy 5 carboxylate + NADH + 2 H+ → Trans 4 Hydroxy L proline + NAD+  (cytosol)
   Genes: IHNGAE_05033

43. PY5CCR2
   L 1 Pyrroline 3 hydroxy 5 carboxylate + NADPH + 2 H+ → Trans 4 Hydroxy L proline + NADP+  (cytosol)
   Genes: IHNGAE_05033